Gut microbiome atlas model msp_0385: Pyrimidine metabolism
Organism: [Ruminococcaceae] bacterium D16 / Clostridiales bacterium Choco116 (metagenomic species pangenome msp_0385)
49 reactions.
The model file names no subsystems; reactions are grouped by the subsystem or pathway that their identifiers have in BiGG, VMH, KEGG or MetaCyc, so a group may be only a fragment of its pathway.

- H2O + UDP-glucose => Glucose-1-phosphate + UMP in the cytosol. UDPglucose pyrophosphohydrolase (EC 3.6.1.8, 3.6.1.9, 3.6.1.45), no gene assigned.
- ATP + UMP <=> ADP + UDP in the cytosol. ATP:nucleoside-phosphate phosphotransferase (EC 2.7.4.4, 2.7.4.14, 2.7.4.22, 2.7.4.-), no gene assigned.
- H2O + UMP => Phosphate + H+ + Uridine in the cytosol. Uridine 5'-monophosphate phosphohydrolase (EC 3.1.3.5, 3.1.3.5), no gene assigned.
- ATP + Uridine => ADP + UMP in the cytosol. ATP:uridine 5'-phosphotransferase (EC 2.7.1.48), no gene assigned.
- H+ + Orotidylic acid <=> CO2 + UMP in the cytosol. Orotidine-5'-phosphate carboxy-lyase (EC 4.1.1.23), no gene assigned.
- UTP + Uridine => UDP + UMP in the cytosol. UTP:uridine 5'-phosphotransferase (EC 2.7.1.48), no gene assigned.
- GTP + Uridine => GDP + UMP in the cytosol. GTP:uridine 5'-phosphotransferase (EC 2.7.1.48), no gene assigned.
- ITP + Uridine => IDP + UMP in the cytosol. ITP:uridine 5'-phosphotransferase (EC 2.7.1.48), no gene assigned.
- Phosphate + H+ + Uridine <=> Uracil + Ribose 1-phosphate in the cytosol. Uridine:orthophosphate ribosyltransferase (EC 2.4.2.2, 2.4.2.3), no gene assigned.
- Uracil + PRPP => PPi + UMP in the cytosol. UMP:pyrophosphate phosphoribosyltransferase (EC 2.4.2.9), no gene assigned.
- Phosphate + H+ + Deoxyuridine <=> Uracil + deoxyribose-1-phosphate in the cytosol. deoxyuridine:orthophosphate 2-deoxy-D-ribosyltransferase (EC 2.4.2.1, 2.4.2.4, 2.4.2.23, 2.4.2.2), no gene assigned.
- dGTP + Uridine => UMP + dGDP in the cytosol. dGTP:uridine 5'-phosphotransferase (EC 2.7.1.48), no gene assigned.
- Uridine + dUTP => UMP + dUDP in the cytosol. dUTP:uridine 5'-phosphotransferase (EC 2.7.1.48), no gene assigned.
- ATP + dUMP <=> ADP + dUDP in the cytosol. ATP:dTMP phosphotransferase (EC 2.7.4.4, 2.7.4.9), no gene assigned.
- H2O + CMP => Phosphate + H+ + Cytidine in the cytosol. Cytidine-5'-monophosphate phosphohydrolase (EC 3.1.3.5, 3.1.3.5), no gene assigned.
- ATP + Cytidine => ADP + CMP in the cytosol. ATP:cytidine 5'-phosphotransferase (EC 2.7.1.48), no gene assigned.
- UTP + Cytidine => UDP + CMP in the cytosol. UTP:cytidine 5'-phosphotransferase (EC 2.7.1.48), no gene assigned.
- GTP + Cytidine => GDP + CMP in the cytosol. GTP:cytidine 5'-phosphotransferase (EC 2.7.1.48), no gene assigned.
- ITP + Cytidine => CMP + IDP in the cytosol. ITP:cytidine 5'-phosphotransferase (EC 2.7.1.48), no gene assigned.
- H2O + H+ + Cytidine => NH3 + Uridine in the cytosol. Cytidine aminohydrolase (EC 3.5.4.5), no gene assigned.
- dGTP + Cytidine => CMP + dGDP in the cytosol. dGTP:cytidine 5'-phosphotransferase (EC 2.7.1.48), no gene assigned.
- dUTP + Cytidine => CMP + dUDP in the cytosol. dUTP:cytidine 5'-phosphotransferase (EC 2.7.1.48), no gene assigned.
- ATP + CMP <=> ADP + CDP in the cytosol. ATP:CMP phosphotransferase (EC 2.7.4.14), no gene assigned.
- ATP + NH3 + UTP <=> ADP + Phosphate + CTP + 2 H+ in the cytosol. UTP:ammonia ligase(ADP-forming) (EC 6.3.4.2), no gene assigned.
- H2O + CTP => PPi + CMP in the cytosol. CTP pyrophosphohydrolase (EC 3.6.1.8), no gene assigned.
- H2O + ATP + L-Glutamine + UTP => ADP + Phosphate + L-Glutamate + CTP + 2 H+ in the cytosol. UTP:ammonia ligase(ADP-forming) (EC 6.3.4.2), no gene assigned.
- H2O + 2 ATP + L-Glutamine + H2CO3 => 2 ADP + Phosphate + L-Glutamate + H+ + Carbamoylphosphate in the cytosol. Carbon-dioxide:L-glutamine amido-ligase (ADP-forming, (EC 6.3.5.5), no gene assigned.
- L-Aspartate + Carbamoylphosphate => Phosphate + 2 H+ + N-Carbamoyl-L-aspartate in the cytosol. Carbamoyl-phosphate:L-aspartate carbamoyltransferase (EC 2.1.3.2), no gene assigned.
- H2O + S-Dihydroorotate <=> H+ + N-Carbamoyl-L-aspartate in the cytosol. (S)-Dihydroorotate amidohydrolase (EC 3.5.2.3), no gene assigned.
- H2O + UTP => PPi + UMP in the cytosol. Uridine triphosphate pyrophosphohydrolase (EC 3.6.1.8, 3.6.1.19), no gene assigned.
- H2O + H+ + Cytosine => NH3 + Uracil in the cytosol. Cytosine aminohydrolase (EC 3.5.4.1), no gene assigned.
- H2O + H+ + 5-Methylcytosine => NH3 + Thymine in the cytosol. 5-Methylcytosine aminohydrolase (EC 3.5.4.1), no gene assigned.
- NADH + H+ + Orotate => NAD + S-Dihydroorotate in the cytosol. (S)-Dihydroorotate:(acceptor) oxidoreductase (EC 1.3.1.14, 1.3.99.11, 1.3.3.2), no gene assigned.
- PRPP + Orotate => PPi + Orotidylic acid in the cytosol. Orotidine-5'-phosphate:pyrophosphate phosphoribosyltransferase (EC 2.4.2.10), no gene assigned.
- ATP + dTMP <=> ADP + dTDP in the cytosol. ATP:dTMP phosphotransferase (EC 2.7.4.12, 2.7.4.9), no gene assigned.
- H2O + Hydrouracil => H+ + 3-Ureidopropanoate in the cytosol. 5,6-Dihydrouracil amidohydrolase (EC 3.5.2.2), no gene assigned.
- H2O + H+ + Deoxycytidine => NH3 + Deoxyuridine in the cytosol. Deoxycytidine aminohydrolase (EC 3.5.4.14, 3.5.4.5), no gene assigned.
- ATP + Deoxyuridine => ADP + dUMP in the cytosol. ATP:deoxyuridine 5'-phosphotransferase (EC 2.7.1.21), no gene assigned.
- H2O + dUMP => Phosphate + H+ + Deoxyuridine in the cytosol. 5'-nucleotidase (dUMP) (EC 3.1.3.5, 3.1.3.5), no gene assigned.
- H2O + Dihydrothymine => H+ + 3-Ureidoisobutyrate in the cytosol. 5,6-Dihydrothymine amidohydrolase (EC 3.5.2.2), no gene assigned.
- ATP + Pseudouridine => ADP + Pseudouridine 5'-phosphate in the cytosol. ATP:pseudouridine 5'-phosphotransferase (EC 2.7.1.83), no gene assigned.
- H2O + 2',3'-Cyclic UMP => 3'-UMP in the cytosol. 2',3'-Cyclic UMP 3'-nucleotidohydrolase (EC 3.1.4.16), no gene assigned.
- H2O + 3'-UMP => Phosphate + H+ + Uridine in the cytosol. Uridine 3'-monophosphate phosphohydrolase (EC 3.1.3.6), no gene assigned.
- H2O + 2',3'-Cyclic CMP => 3'-CMP in the cytosol. 2',3'-Cyclic CMP 3'-nucleotidohydrolase (EC 3.1.4.16), no gene assigned.
- H2O + 3'-CMP => Phosphate + H+ + Cytidine in the cytosol. Cytidine 3'-phosphate phosphohydrolase (EC 3.1.3.6), no gene assigned.
- UTP + trdrd => H2O + dUTP + trdox in the cytosol. Ribonucleotide reductase: UTP (EC 1.17.4.2), no gene assigned.
- H2O + dUTP => PPi + dUMP in the cytosol. dUTP nucleotidohydrolase (EC 3.6.1.19, 3.6.1.23), no gene assigned.
- NADP + trdrd => NADPH + H+ + trdox in the cytosol. TRDR (EC 1.6.4.5, 1.8.1.9), no gene assigned.
- UDP + trdrd => H2O + dUDP + trdox in the cytosol. 2'-Deoxyuridine 5'-diphosphate:oxidized-thioredoxin (EC 1.17.4.1), no gene assigned.